One subsystem of Lactobacillus lindneri strain TMW 1.481 (Tjmoutinho/Lactobacillus), a genome-scale metabolic model of Fructilactobacillus lindneri: 4 reactions and 3 genes.
The model file names no subsystems; reactions are grouped by the subsystem or pathway that their identifiers have in BiGG, VMH, KEGG or MetaCyc, so a group may be only a fragment of its pathway.

1. rxn07875, EC 1.2.1.-, 1.2.1.86
   H2O + NAD + Geranial <=> NADH + 2 H+ + Geranic acid  (cytosol)
   Genes: 53444_._21_._peg_._449

2. rxn07876, EC 1.2.1.-
   H2O + NAD + (R)-(+)-Citronellal <=> NADH + 2 H+ + Citronellate  (cytosol)
   Genes: 53444_._21_._peg_._449

3. rxn07885, EC 1.2.1.-
   H2O + NAD + (S)-(-)-Citronellal <=> NADH + 2 H+ + Citronellate  (cytosol)
   Genes: 53444_._21_._peg_._449

4. 3-hydroxy-5-methylhex-4-enoyl-CoA:NAD+ oxidoreductase, EC 1.1.1.35
   NAD + 3-Hydroxy-5-methylhex-4-enoyl-CoA <=> NADH + H+ + 5-Methyl-3-oxo-4-hexenoyl-CoA  (cytosol)
   Genes: 53444_._21_._peg_._1298 or 53444_._21_._peg_._1299

Genes: 53444_._21_._peg_._449, 53444_._21_._peg_._1298, 53444_._21_._peg_._1299

Subsystem: Geraniol degradation